Purine metabolism in Levilactobacillus brevis
Subsystem of Lactobacillus brevis strain HF01 (Tjmoutinho/Lactobacillus), a genome-scale metabolic model of Levilactobacillus brevis. It holds 55 reactions and 36 genes.
The model file names no subsystems; reactions are grouped by the subsystem or pathway that their identifiers have in BiGG, VMH, KEGG or MetaCyc, so a group may be only a fragment of its pathway.

1. ATP phosphohydrolase (protein-secreting) (rxn00062_c), EC 3.6.1.15, 3.6.1.3, 3.6.1.5
   H2O + ATP -> ADP + Phosphate + H+  (cytosol)
   Genes: 1580_._131_._peg_._596 or (1580_._131_._peg_._1887 or 1580_._131_._peg_._2704)

2. Adenosine 3',5'-phosphate 5'-nucleotidohydrolase (rxn00140_c), EC 3.1.4.17, 3.1.4.53
   H2O + cAMP <-> AMP + H+  (cytosol)
   Genes: 1580_._131_._peg_._2556

3. guanosine-3',5'-bis(diphosphate) 3'-diphosphohydrolase (rxn00242_c), EC 3.1.7.2
   H2O + Guanosine 3',5'-bis(diphosphate) -> PPi + GDP  (cytosol)
   Genes: 1580_._131_._peg_._1501

4. ATP:AMP phosphotransferase (rxn00097_c), EC 2.7.4.3
   ATP + AMP + H+ <-> 2 ADP  (cytosol)
   Genes: 1580_._131_._peg_._1545

5. rxn04457 (rxn04457_c)
   5-Hydroxy-2-oxo-4-ureido-2,5-dihydro-1H-imidazole-5-carboxylate -> CO2 + (R)-Allantoin  (cytosol)

6. Guanosine 3',5'-cyclic phosphate 5'-nucleotidohydrolase (rxn00920_c), EC 3.1.4.17, 3.1.4.35
   H2O + cGMP <-> H+ + GMP  (cytosol)
   Genes: 1580_._131_._peg_._2556

7. inosine-5'-phosphate:NADP+ oxidoreductase (aminating) (rxn00837_c), EC 1.6.6.8, 1.7.1.7
   NADPH + 2 H+ + GMP -> NADP + NH3 + IMP  (cytosol)
   Genes: 1580_._131_._peg_._1651

8. IMP:L-aspartate ligase (GDP-forming) (rxn00838_c), EC 6.3.4.4
   GTP + L-Aspartate + IMP -> Phosphate + GDP + 2 H+ + Adenylosuccinate  (cytosol)
   Genes: 1580_._131_._peg_._1652

9. N6-(1,2-dicarboxyethyl)AMP AMP-lyase (fumarate-forming) (rxn00800_c), EC 4.3.2.2
   Adenylosuccinate <-> AMP + Fumarate  (cytosol)
   Genes: 1580_._131_._peg_._1653 or 1580_._131_._peg_._1653

10. 1-(5'-Phosphoribosyl)-5-amino-4-(N-succinocarboxamide)-imidazole AMP-lyase (rxn03136_c), EC 4.3.2.2
   SAICAR <-> H+ + Fumarate + AICAR  (cytosol)
   Genes: 1580_._131_._peg_._1653 or 1580_._131_._peg_._1653

11. Inosine 5'-monophosphate phosphohydrolase (rxn00831_c), EC 3.1.3.5, 3.1.3.99
   H2O + IMP -> Phosphate + Inosine  (cytosol)
   Genes: 1580_._131_._peg_._167

12. inosine:phosphate alpha-D-ribosyltransferase (rxn01358_c), EC 2.4.2.1, 2.4.2.15
   Phosphate + Inosine <-> HYXN + Ribose 1-phosphate  (cytosol)
   Genes: 1580_._131_._peg_._2040

13. IMP:diphosphate phospho-D-ribosyltransferase (rxn00836_c), EC 2.4.2.8
   PRPP + HYXN -> PPi + H+ + IMP  (cytosol)
   Genes: 1580_._131_._peg_._2683

14. IMP:NAD+ oxidoreductase (rxn00834_c), EC 1.1.1.205
   H2O + NAD + IMP <-> NADH + H+ + XMP  (cytosol)
   Genes: 1580_._131_._peg_._2547

15. Xanthosine 5'-phosphate phosphohydrolase (rxn01961_c), EC 3.1.3.5
   H2O + XMP -> Phosphate + Xanthosine  (cytosol)
   Genes: 1580_._131_._peg_._167

16. Xanthosine ribohydrolase (rxn01545_c), EC 3.2.2.1, 3.2.2.8
   H2O + Xanthosine <-> D-Ribose + XAN  (cytosol)
   Genes: 1580_._131_._peg_._2245 or 1580_._131_._peg_._497

17. Adenosine ribohydrolase (rxn00927_c), EC 3.2.2.1, 3.2.2.7, 3.2.2.8
   H2O + Adenosine <-> D-Ribose + Adenine  (cytosol)
   Genes: 1580_._131_._peg_._2245 or 1580_._131_._peg_._497

18. Inosine ribohydrolase (rxn01299_c), EC 3.2.2.1, 3.2.2.2, 3.2.2.8
   H2O + Inosine <-> D-Ribose + HYXN  (cytosol)
   Genes: 1580_._131_._peg_._2245 or 1580_._131_._peg_._497

19. Guanosine ribohydrolase (rxn01226_c), EC 3.2.2.1, 3.2.2.8
   H2O + Guanosine <-> D-Ribose + Guanine  (cytosol)
   Genes: 1580_._131_._peg_._2245 or 1580_._131_._peg_._497

20. guanosine:phosphate alpha-D-ribosyltransferase (rxn01548_c), EC 2.4.2.1, 2.4.2.15
   Phosphate + Guanosine <-> Guanine + Ribose 1-phosphate  (cytosol)
   Genes: 1580_._131_._peg_._2040

21. GMP:diphosphate 5-phospho-alpha-D-ribosyltransferase (rxn00915_c), EC 2.4.2.22, 2.4.2.7, 2.4.2.8
   PRPP + Guanine -> PPi + H+ + GMP  (cytosol)
   Genes: 1580_._131_._peg_._2683

22. Guanosine 5'-monophosphate phosphohydrolase (rxn00913_c), EC 3.1.3.5
   H2O + GMP -> Phosphate + Guanosine  (cytosol)
   Genes: 1580_._131_._peg_._167

23. ATP:GMP phosphotransferase (rxn00239_c), EC 2.7.4.8
   ATP + H+ + GMP <-> ADP + GDP  (cytosol)
   Genes: 1580_._131_._peg_._2520 or 1580_._131_._peg_._2520

24. Deoxyguanosine:orthophosphate ribosyltransferase (rxn01446_c), EC 2.4.2.1, 2.4.2.4
   Phosphate + Deoxyguanosine <-> Guanine + deoxyribose-1-phosphate  (cytosol)
   Genes: 1580_._131_._peg_._2040

25. Guanine aminohydrolase (rxn01225_c), EC 3.5.4.3
   H2O + H+ + Guanine <-> NH3 + XAN  (cytosol)
   Genes: 1580_._131_._peg_._2323 or 1580_._131_._peg_._2614

26. XMP:pyrophosphate phosphoribosyltransferase (rxn01544_c), EC 2.4.2.22, 2.4.2.8
   PRPP + XAN -> PPi + H+ + XMP  (cytosol)
   Genes: 1580_._131_._peg_._2683 or 1580_._131_._peg_._2077

27. Xanthosine:orthophosphate ribosyltransferase (rxn01649_c), EC 2.4.2.-, 2.4.2.1
   Phosphate + Xanthosine <-> XAN + Ribose 1-phosphate  (cytosol)
   Genes: 1580_._131_._peg_._2040

28. Adenosine:phosphate alpha-D-ribosyltransferase (rxn01138_c), EC 2.4.2.1
   Phosphate + Adenosine <-> Adenine + Ribose 1-phosphate  (cytosol)
   Genes: 1580_._131_._peg_._2040

29. AMP:diphosphate phospho-D-ribosyltransferase (rxn00139_c), EC 2.4.2.7, 2.4.2.8
   PRPP + Adenine -> PPi + AMP + H+  (cytosol)
   Genes: 1580_._131_._peg_._1981

30. Deoxyadenosine:orthophosphate ribosyltransferase (rxn01859_c), EC 2.4.2.1
   Phosphate + Deoxyadenosine <-> Adenine + deoxyribose-1-phosphate  (cytosol)
   Genes: 1580_._131_._peg_._2040

31. Deoxyinosine:orthophosphate ribosyltransferase (rxn01985_c), EC 2.4.2.1, 2.4.2.4
   Phosphate + Deoxyinosine <-> HYXN + deoxyribose-1-phosphate  (cytosol)
   Genes: 1580_._131_._peg_._2040

32. urate-3-ribonucleoside:phosphate D-ribosyltransferase (rxn06205_c), EC 2.4.2.16
   Phosphate + Urate-3-ribonucleoside <-> Urate + Ribose 1-phosphate  (cytosol)
   Genes: 1580_._131_._peg_._2038

33. Adenosine aminohydrolase (rxn01137_c), EC 3.5.4.4
   H2O + H+ + Adenosine <-> NH3 + Inosine  (cytosol)
   Genes: 1580_._131_._peg_._2614

34. ATP:GDP phosphotransferase (rxn00237_c), EC 2.7.4.6
   ATP + GDP <-> ADP + GTP  (cytosol)
   Genes: 1580_._131_._peg_._1991

35. Adenosine 5'-monophosphate phosphohydrolase (rxn00132_c), EC 3.1.3.5
   H2O + AMP -> Phosphate + Adenosine  (cytosol)
   Genes: 1580_._131_._peg_._167

36. ATP:adenosine 5'-phosphotransferase (rxn00134_c), EC 2.7.1.20, 2.7.1.74
   ATP + Adenosine <-> ADP + AMP + H+  (cytosol)
   Genes: 1580_._131_._peg_._2320

37. ATP:IDP phosphotransferase (rxn00515_c), EC 2.7.4.6
   ATP + IDP <-> ADP + ITP  (cytosol)
   Genes: 1580_._131_._peg_._1991

38. ADPribose ribophosphohydrolase (rxn00775_c), EC 3.6.1.-, 3.6.1.13, 3.6.1.21
   H2O + ADPribose -> AMP + 2 H+ + ribose-5-phosphate  (cytosol)
   Genes: 1580_._131_._peg_._658

39. Ureidoglycine aminohydrolase (rxn03842_c), EC 3.5.3.-, 3.5.3.26
   H2O + Ureidoglycine <-> NH3 + Ureidoglycolate  (cytosol)
   Genes: 1580_._131_._peg_._1266 or 1580_._131_._peg_._1268

40. 2'-Deoxyadenosine 5'-diphosphate:oxidized-thioredoxin 2'-oxidoreductase (rxn05231_c), EC 1.17.4.1
   ADP + trdrd -> H2O + dADP + trdox  (cytosol)
   Genes: 1580_._131_._peg_._1378 and 1580_._131_._peg_._1379 and 1580_._131_._peg_._2188

41. ATP:dAMP phosphotransferase (rxn01127_c), EC 2.7.4.11, 2.7.4.3
   ATP + H+ + dAMP <-> ADP + dADP  (cytosol)
   Genes: 1580_._131_._peg_._1545

42. ATP:dADP phosphotransferase (rxn00839_c), EC 2.7.4.6
   ATP + dADP <-> ADP + dATP  (cytosol)
   Genes: 1580_._131_._peg_._1991

43. ATP:GTP 3'-diphosphotransferase (rxn00303_c), EC 2.7.6.5
   ATP + GTP <-> AMP + 2 H+ + Guanosine 5'-triphosphate,3'-diphosphate  (cytosol)
   Genes: 1580_._131_._peg_._1501 or (1580_._131_._peg_._2424 or 1580_._131_._peg_._625)

44. 2',3'-Cyclic AMP 3'-nucleotidohydrolase (rxn02521_c), EC 3.1.4.16
   H2O + 2',3'-Cyclic AMP -> H+ + 3'-AMP  (cytosol)
   Genes: 1580_._131_._peg_._494

45. 2',3'-Cyclic GMP 3'-nucleotidohydrolase (rxn03483_c), EC 3.1.4.16
   H2O + 2',3'-Cyclic GMP -> H+ + Gp  (cytosol)
   Genes: 1580_._131_._peg_._494

46. 2'-Deoxyguanosine 5'-diphosphate:oxidized-thioredoxin 2'-oxidoreductase (rxn05233_c), EC 1.17.4.1
   GDP + trdrd -> H2O + dGDP + trdox  (cytosol)
   Genes: 1580_._131_._peg_._1378 and 1580_._131_._peg_._1379 and 1580_._131_._peg_._2188

47. ATP:(d)GMP phosphotransferase (rxn01509_c), EC 2.7.4.12, 2.7.4.8
   ATP + H+ + dGMP <-> ADP + dGDP  (cytosol)
   Genes: 1580_._131_._peg_._2520 or 1580_._131_._peg_._2520

48. ATP:dGDP phosphotransferase (rxn01353_c), EC 2.7.4.6
   ATP + dGDP <-> ADP + dGTP  (cytosol)
   Genes: 1580_._131_._peg_._1991

49. ATP:carbamate phosphotransferase (rxn00114_c), EC 2.7.2.2
   ATP + CO2 + NH3 <-> ADP + 2 H+ + Carbamoylphosphate  (cytosol)
   Genes: 1580_._131_._peg_._1267 or 1580_._131_._peg_._2108

50. rxn03323 (rxn03323_c), EC 3.5.3.-
   H2O + 2 H+ + 5-Ureido-4-imidazole carboxylate <-> CO2 + NH3 + 5-Amino-4-imidazole carboxylate  (cytosol)
   Genes: 1580_._131_._peg_._1266 or 1580_._131_._peg_._1268

51. 2'-Deoxyguanosine 5'-monophosphate phosphohydrolase (rxn01445_c), EC 3.1.3.5
   H2O + dGMP -> Phosphate + Deoxyguanosine  (cytosol)
   Genes: 1580_._131_._peg_._167

52. ATP:deoxyguanosine 5'-phosphotransferase (rxn01444_c), EC 2.7.1.113
   ATP + Deoxyguanosine <-> ADP + H+ + dGMP  (cytosol)
   Genes: ((1580_._131_._peg_._2814 or 1580_._131_._peg_._388) and (1580_._131_._peg_._2814 or 1580_._131_._peg_._388)) or (1580_._131_._peg_._2814 or 1580_._131_._peg_._388)

53. ATP:deoxyadenosine 5'-phosphotransferase (rxn01508_c), EC 2.7.1.76
   ATP + Deoxyadenosine <-> ADP + H+ + dAMP  (cytosol)
   Genes: (1580_._131_._peg_._2814 or 1580_._131_._peg_._388) and (1580_._131_._peg_._2814 or 1580_._131_._peg_._388)

54. 2'-Deoxyadenosine 5'-monophosphate phosphohydrolase (rxn01507_c), EC 3.1.3.5
   H2O + dAMP -> Phosphate + Deoxyadenosine  (cytosol)
   Genes: 1580_._131_._peg_._167

55. Deoxyadenosine aminohydrolase (rxn01858_c), EC 3.5.4.4
   H2O + H+ + Deoxyadenosine -> NH3 + Deoxyinosine  (cytosol)
   Genes: 1580_._131_._peg_._2614

Genes: 1580_._131_._peg_._2683, 1580_._131_._peg_._596, 1580_._131_._peg_._1887, 1580_._131_._peg_._2704, 1580_._131_._peg_._2040, 1580_._131_._peg_._1653, 1580_._131_._peg_._2556, 1580_._131_._peg_._1501, 1580_._131_._peg_._1651, 1580_._131_._peg_._1545, 1580_._131_._peg_._167, 1580_._131_._peg_._2814, 1580_._131_._peg_._388, 1580_._131_._peg_._2245, 1580_._131_._peg_._497, 1580_._131_._peg_._1981, 1580_._131_._peg_._1991, 1580_._131_._peg_._1652, 1580_._131_._peg_._2520, 1580_._131_._peg_._2077, 1580_._131_._peg_._658, 1580_._131_._peg_._1266, 1580_._131_._peg_._1268, 1580_._131_._peg_._2038, 1580_._131_._peg_._1378, 1580_._131_._peg_._1379, 1580_._131_._peg_._2188, 1580_._131_._peg_._2424, 1580_._131_._peg_._625, 1580_._131_._peg_._494, 1580_._131_._peg_._2547, 1580_._131_._peg_._2320, 1580_._131_._peg_._1267, 1580_._131_._peg_._2108, 1580_._131_._peg_._2323, 1580_._131_._peg_._2614